De Novo Triacylglycerol Biosynthesis TG(20:1(11Z)/18:3(6Z,9Z,12Z)/22:5(4Z,7Z,10Z,13Z,16Z)) (SMP0022828, PW023703)

Organism: Homo sapiens
Category: Metabolite Pathway / Metabolic

Description
A triglyceride (TG, triacylglycerol, TAG, or triacylglyceride) is an ester derived from glycerol and three fatty acids. Triglycerides are the main constituents of body fat in humans and other animals, as well as vegetable fat. They are also present in the blood to enable the bidirectional transference of adipose fat and blood glucose from the liver, and are a major component of human skin oils. (Wikipedia) De novo biosynthesis of triglycerides is also known as the phosphatidic acid pathway, and it is mainly associated with the liver and adipose tissue. All membrane-localized enzymes are coloured dark green in the image. First, dihydroxyacetone phosphate (or glycerone phosphate) from glycolysis is used by the cytosolic enzyme glycerol-3-phosphate dehydrogenase [NAD(+)] to synthesize sn-glycerol 3-phosphate. Second, the mitochondrial outer membrane enzyme glycerol-3-phosphate acyltransferase esterifies an acyl-group to the sn-1 position of sn-glycerol 3-phosphate to form 1-acyl-sn-glycerol 3-phosphate (lysophosphatidic acid or LPA). The next three steps are localized to the endoplasmic reticulum membrane. The enzyme 1-acyl-sn-glycerol-3-phosphate acyltransferase converts LPA into phosphatidic acid (1,2-diacyl-sn-glycerol 3-phosphate) by esterifying an acyl-group to the sn-2 position of the glycerol backbone. Next, magnesium-dependent phosphatidate phosphatase catalyzes the conversion of phosphatidic acid into diacylglycerol. Last, the enzyme diacylglycerol O-acyltransferase synthesizes triacylglycerol from diacylglycerol and a fatty acyl-CoA.

Proteins
Glycerol-3-phosphate acyltransferase 1, mitochondrial (GPAM, Q9HCL2); Glycerol-3-phosphate dehydrogenase [NAD(+)], cytoplasmic (GPD1, P21695); 1-acyl-sn-glycerol-3-phosphate acyltransferase alpha (AGPAT1, Q99943); Diacylglycerol O-acyltransferase 1 (DGAT1, O75907); Phosphatidate phosphatase LPIN1 (LPIN1, Q14693)

Metabolites
Coenzyme A; DG(20:1(11Z)/18:3(6Z,9Z,12Z)/0:0); Dihydroxyacetone phosphate; Glycerol 3-phosphate; Gondoyl-CoA; Hydrogen Ion; LPA(20:1(11Z)/0:0); NAD; NADH; Osbondoyl-CoA; PA(20:1(11Z)/18:3(6Z,9Z,12Z)); Phosphate; TG(20:1(11Z)/18:3(6Z,9Z,12Z)/22:5(4Z,7Z,10Z,13Z,16Z)); Water; gamma-Linolenoyl-CoA

Steps
1. NADH + Dihydroxyacetone phosphate + Hydrogen Ion => NAD + Glycerol 3-phosphate; enzyme: Glycerol-3-phosphate dehydrogenase [NAD(+)], cytoplasmic (GPD1)
2. Gondoyl-CoA + Glycerol 3-phosphate => Coenzyme A + LPA(20:1(11Z)/0:0); enzyme: Glycerol-3-phosphate acyltransferase 1, mitochondrial (GPAM)
3. LPA(20:1(11Z)/0:0) + gamma-Linolenoyl-CoA => Coenzyme A + PA(20:1(11Z)/18:3(6Z,9Z,12Z)); enzyme: 1-acyl-sn-glycerol-3-phosphate acyltransferase alpha (AGPAT1)
4. Water + PA(20:1(11Z)/18:3(6Z,9Z,12Z)) => DG(20:1(11Z)/18:3(6Z,9Z,12Z)/0:0) + Phosphate; enzyme: Phosphatidate phosphatase LPIN1 (LPIN1)
5. DG(20:1(11Z)/18:3(6Z,9Z,12Z)/0:0) + Osbondoyl-CoA => Coenzyme A + TG(20:1(11Z)/18:3(6Z,9Z,12Z)/22:5(4Z,7Z,10Z,13Z,16Z)); enzyme: Diacylglycerol O-acyltransferase 1 (DGAT1)

Linked pathways
Glycolysis via Dihydroxyacetone phosphate

References
PMID 18238778, PMID 21873652, PMID 16214399, PMID 8944226, PMID 24549054, PMID 7772607, PMID 14702039, PMID 17974005